One subsystem of Roseibacterium-elongatum (paromita98/RECONSTRUCTION-OF-GENOME-SCALE-METABOLIC-MODEL), a genome-scale metabolic model of Roseicyclus elongatus: 5 reactions and 1 gene.

1. GTP 7,8-8,9-dihydrolase, EC 3.5.4.16
   H2O + GTP -> 2 H+ + Formate + 7,8-Dihydroneopterin 3'-triphosphate  (cytosol)
   Genes: NZ_CP004372_1_3192279_3191326

2. formamidopyrimidine nucleoside triphosphate amidohydrolase, EC 3.5.4.16
   H2O + Formamidopyrimidine nucleoside triphosphate <-> H+ + Formate + 2,5-Diaminopyrimidine nucleoside triphosphate  (cytosol)
   Genes: NZ_CP004372_1_3192279_3191326

3. 2,5-Diaminopyrimidine nucleoside triphosphate mutase, EC 3.5.4.16
   2,5-Diaminopyrimidine nucleoside triphosphate <-> 2,5-Diamino-6-(5'-triphosphoryl-3',4'-trihydroxy-2'-oxopentyl)- amino-4-oxopyrimidine  (cytosol)
   Genes: NZ_CP004372_1_3192279_3191326

4. 2-Amino-4-hydroxy-6-(erythro-1,2,3-trihydroxypropyl) dihydropteridine triphosphate hydrolase, EC 3.5.4.16
   2,5-Diamino-6-(5'-triphosphoryl-3',4'-trihydroxy-2'-oxopentyl)- amino-4-oxopyrimidine -> H2O + 7,8-Dihydroneopterin 3'-triphosphate  (cytosol)
   Genes: NZ_CP004372_1_3192279_3191326

5. GTP 8,9-hydrolase, EC 3.5.4.16
   H2O + GTP -> H+ + Formamidopyrimidine nucleoside triphosphate  (cytosol)
   Genes: NZ_CP004372_1_3192279_3191326

Subsystem: preQ0 biosynthesis